Nucleotide salvage pathway in Streptococcus mutans TCI 82
Subsystem of AGORA2 Streptococcus mutans TCI 82, a genome-scale metabolic model of Streptococcus mutans TCI 82, version 2.01. It holds 4 reactions and 8 genes.

reaction | equation | compartment | EC | gene rule | PMID
ADPT: Adenine Phosphoribosyltransferase | Adenine + 5-Phospho-alpha-D-ribose 1-diphosphate -> AMP + Diphosphate | cytosol | 2.4.2.7, 2.4.2.8 | I6L88_RS02370 or K5E_RS0106590 | -
GUAPRT: Guanine Phosphoribosyltransferase | Guanine + 5-Phospho-alpha-D-ribose 1-diphosphate -> GMP + Diphosphate | cytosol | 2.4.2.22, 2.4.2.7, 2.4.2.8 | hpt or K5E_RS0100060 | -
HXPRT: Hypoxanthine Phosphoribosyltransferase (Hypoxanthine) | Hypoxanthine + 5-Phospho-alpha-D-ribose 1-diphosphate -> IMP + Diphosphate | cytosol | 2.4.2.8 | hpt or K5E_RS0100060 | -
UPPRT: uracil phosphoribosyltransferase | 5-Phospho-alpha-D-ribose 1-diphosphate + uracil -> Diphosphate + UMP | cytosol | 2.4.2.9 | (K5E_RS0107550 or K5E_RS0103840 or WP_002263708.1 or upp) and K5E_RS0103840 | -

Genes: I6L88_RS02370, K5E_RS0106590, hpt, K5E_RS0100060, K5E_RS0107550, K5E_RS0103840, WP_002263708.1, upp